Toluene degradation - Pseudomonas sp. HLS-6
KEGG pathway pshl00623
Organism: Pseudomonas sp. HLS-6
Genes are placed on KEGG's reference pathway by orthology. The organism may not use every step.
Only part of this genome's gene assignments is listed here.
Class: Metabolism > Xenobiotics biodegradation and metabolism

Reactions
  4-Methylcatechol => 3-Methyl-cis,cis-hexadienedioate. 4-Methylcatechol + Oxygen <=> 3-Methyl-cis,cis-hexadienedioate (R05299, EC 1.13.11.1). Catalysed by catechol 1,2-dioxygenase: catA (CS390_24440).
